Reactions with no subsystem in Neurospora crassa OR74A (part 4 of 4)
Subsystem of iJDZ836_M (Fxe/biomodels), a genome-scale metabolic model of Neurospora crassa OR74A. It holds 1091 reactions and 657 genes.

799. RXN2T-483
   4alpha-carboxy-4beta-methyl-5alpha-cholesta-8,24-dien-3beta-ol + NADP+ => CO2 + 3-keto-4-methylzymosterol + NADPH  (cytosol)
   Genes: NCU02693

800. RXN66-314
   3-keto-4-methylzymosterol + NADPH + H+ => 4-alpha-methylzymosterol + NADP+  (cytosol)
   Genes: NCU16562 or NCU16596 or NCU05991

801. RXN2T-469
   4-alpha-methylzymosterol + NADPH + oxygen + H+ => 4alpha-hydroxymethyl-5alpha-cholesta-8,24-dien-3beta-ol + NADP+ + H2O  (cytosol)
   Genes: NCU06402

802. RXN2T-468
   4alpha-hydroxymethyl-5alpha-cholesta-8,24-dien-3beta-ol + NADH + oxygen + H+ => 4alpha-formyl-5alpha-cholesta-8,24-dien-3beta-ol + NAD+ + 2 H2O  (cytosol)
   Genes: NCU06402

803. RXN2T-465
   4alpha-formyl-5alpha-cholesta-8,24-dien-3beta-ol + NADPH + oxygen => 4alpha-carboxy-5alpha-cholesta-8,24-dien-3beta-ol + NADP+ + H2O  (cytosol)
   Genes: NCU06402

804. RXN2T-482
   4alpha-carboxy-5alpha-cholesta-8,24-dien-3beta-ol + NAD+ => CO2 + 5alpha-cholesta-8,24-dien-3-one + NADH  (cytosol)
   Genes: NCU02693

805. RXN66-319
   5alpha-cholesta-8,24-dien-3-one + NADPH + H+ => NADP+ + zymosterol  (cytosol)
   Genes: NCU05991

806. RXN3O-178
   S-adenosyl-L-methionine + zymosterol => S-adenosyl-L-homocysteine + fecosterol + H+  (cytosol)
   Genes: erg-4 [NCU03006]

807. RXN3O-203
   fecosterol => episterol  (cytosol)
   Genes: erg-1 [NCU04156]

808. RXN3O-218
   episterol + NADPH + oxygen + H+ => 5,7,24(28)-ergostatrienol + NADP+ + 2 H2O  (cytosol)
   Genes: NCU06207

809. RXN3O-227
   5,7,24(28)-ergostatrienol + NADPH + oxygen + H+ => 5,7,22,24(28)-ergostatetraenol + NADP+ + 2 H2O  (cytosol)

810. 1.3.1.71-RXN
   5,7,22,24(28)-ergostatetraenol + NADPH + H+ => ergosterol + NADP+  (cytosol)
   Genes: NCU01333

811. RXN2T-481
   4alpha-carboxy-5alpha-cholesta-8,24-dien-3beta-ol + NADP+ => CO2 + 5alpha-cholesta-8,24-dien-3-one + NADPH  (cytosol)
   Genes: NCU02693

812. RXN2T-466
   4alpha-formyl-5alpha-cholesta-8,24-dien-3beta-ol + NADH + oxygen => 4alpha-carboxy-5alpha-cholesta-8,24-dien-3beta-ol + NAD+ + H2O  (cytosol)
   Genes: NCU06402

813. RXN2T-467
   4alpha-hydroxymethyl-5alpha-cholesta-8,24-dien-3beta-ol + NADPH + oxygen + H+ => 4alpha-formyl-5alpha-cholesta-8,24-dien-3beta-ol + NADP+ + 2 H2O  (cytosol)
   Genes: NCU06402

814. RXN2T-470
   4-alpha-methylzymosterol + NADH + oxygen + H+ => 4alpha-hydroxymethyl-5alpha-cholesta-8,24-dien-3beta-ol + NAD+ + H2O  (cytosol)
   Genes: NCU06402

815. RXN2T-484
   4alpha-carboxy-4beta-methyl-5alpha-cholesta-8,24-dien-3beta-ol + NAD+ => CO2 + 3-keto-4-methylzymosterol + NADH  (cytosol)
   Genes: NCU02693

816. RXN2T-471
   4alpha-formyl-4beta-methyl-5alpha-cholesta-8,24-dien-3beta-ol + NADPH + oxygen => 4alpha-carboxy-4beta-methyl-5alpha-cholesta-8,24-dien-3beta-ol + NADP+ + H2O  (cytosol)
   Genes: NCU06402

817. RXN2T-473
   4alpha-hydroxymethyl-4beta-methyl-5alpha-cholesta-8,24-dien-3beta-ol + NADPH + oxygen + H+ => 4alpha-formyl-4beta-methyl-5alpha-cholesta-8,24-dien-3beta-ol + NADP+ + 2 H2O  (cytosol)
   Genes: NCU06402

818. RXN2T-475
   4,4-dimethylzymosterol + NADPH + oxygen + H+ => 4alpha-hydroxymethyl-4beta-methyl-5alpha-cholesta-8,24-dien-3beta-ol + NADP+ + H2O  (cytosol)
   Genes: NCU06402

819. RXN66-303
   lanosterol + NADPH + oxygen + H+ => 4,4-dimethyl-14alpha-hydroxymethyl-5alpha-cholesta-8,24-dien-3beta-ol + NADP+ + H2O  (cytosol)
   Genes: NCU05972 or NCU02624 or ci-1 [NCU05001] or NCU09565 or NCU05967 or NCU05376

820. RXN66-304
   4,4-dimethyl-14alpha-hydroxymethyl-5alpha-cholesta-8,24-dien-3beta-ol + NADPH + oxygen + H+ => 4,4-dimethyl-14alpha-formyl-5alpha-cholesta-8,24-dien-3beta-ol + NADP+ + 2 H2O  (cytosol)
   Genes: NCU05972 or NCU02624 or ci-1 [NCU05001] or NCU09565 or NCU05967 or NCU05376

821. RXN66-305
   4,4-dimethyl-14alpha-formyl-5alpha-cholesta-8,24-dien-3beta-ol + NADPH + oxygen => 4,4-dimethyl-5-alpha-cholesta-8,14,24-trien-3-beta-ol + formate + NADP+ + H2O  (cytosol)
   Genes: NCU05972 or NCU02624 or ci-1 [NCU05001] or NCU09565 or NCU05967 or NCU05376

822. RXN2T-276
   presqualene diphosphate + NADH + H+ => NAD+ + diphosphate + squalene  (cytosol)
   Genes: NCU06054

823. FARNESYLTRANSTRANSFERASE-RXN
   isopentenyl diphosphate + (2E,6E)-farnesyl diphosphate => all-trans-geranyl-geranyl diphosphate + diphosphate  (cytosol)
   Genes: al-3 [NCU01427]

824. RXN1F-144
   2 all-trans-geranyl-geranyl diphosphate => all-trans-phytoene + 2 diphosphate  (cytosol)
   Genes: al-2 [NCU00585]

825. RXN-8002
   prephytoene diphosphate <=> all-trans-phytoene + diphosphate  (cytosol)
   Genes: al-2 [NCU00585]

826. 2.5.1.32-RXN
   2 all-trans-geranyl-geranyl diphosphate => prephytoene diphosphate + diphosphate  (cytosol)
   Genes: al-2 [NCU00585]

827. RXNARA-8002
   prephytoene diphosphate => 15-cis-phytoene + diphosphate  (cytosol)
   Genes: al-2 [NCU00585]

828. RXN2T-116
   15-cis-phytoene + NADH + oxygen => 9,15,9'-tri-cis-zeta-carotene + NAD+ + H+ + 2 H2O  (cytosol)

829. RXN-11354
   9,15,9'-tri-cis-zeta-carotene => 9,9'-di-cis-zeta-carotene  (cytosol)

830. RXN2T-123
   9,9'-di-cis-zeta-carotene + NADH + oxygen + H+ => 7,9,9'-cis-neurosporene + NAD+ + 2 H2O  (cytosol)

831. RXN2T-122
   7,9,9'-cis-neurosporene + NADH + oxygen + H+ => prolycopene + NAD+ + 2 H2O  (cytosol)

832. RXN-8042
   prolycopene => all-trans-lycopene  (cytosol)

833. RXN1F-150
   all-trans-lycopene => gamma-carotene  (cytosol)
   Genes: al-2 [NCU00585]

834. RXN1F-151
   gamma-carotene => beta-carotene  (cytosol)
   Genes: al-2 [NCU00585]

835. RXN-11974
   all-trans-lycopene + FAD + H+ => 3,4-didehydrolycopene + FADH2  (cytosol)
   Genes: al-1 [NCU00552]

836. RXN-11976
   3,4-didehydrolycopene => torulene  (cytosol)
   Genes: al-2 [NCU00585]

837. RXN-11989
   torulene + oxygen => beta-apo-4'-carotenal  (cytosol)
   Genes: cao-2 [NCU11424]

838. RXN-11998
   beta-apo-4'-carotenal + NAD+ + H2O => neurosporaxanthin + NADH + 2 H+  (cytosol)
   Genes: ylo-1 [NCU04013]

839. RXN-11400
   7,9,9'-cis-neurosporene => 9'-cis-neurosporene  (cytosol)

840. RXN2T-121
   9'-cis-neurosporene + NADH + oxygen + H+ => 7',9'-cis-lycopene + NAD+ + 2 H2O  (cytosol)

841. RXN-11402
   7',9'-cis-lycopene => all-trans-lycopene  (cytosol)

842. RXN2T-114
   15-cis-phytoene + NADH + oxygen + H+ => phytofluene + NAD+ + 2 H2O  (cytosol)
   Genes: al-1 [NCU00552]

843. RXN2T-113
   phytofluene + NADH + oxygen + H+ => all-trans-zeta-carotene + NAD+ + 2 H2O  (cytosol)
   Genes: al-1 [NCU00552]

844. RXN2T-115
   all-trans-zeta-carotene + NADH + oxygen + H+ => NAD+ + neurosporene + 2 H2O  (cytosol)
   Genes: al-1 [NCU00552]

845. RXN2T-117
   NADH + neurosporene + oxygen + H+ => all-trans-lycopene + NAD+ + 2 H2O  (cytosol)
   Genes: al-1 [NCU00552]

846. TRANS-PENTAPRENYLTRANSFERASE-RXN
   3 isopentenyl diphosphate + (2E,6E)-farnesyl diphosphate => all-trans-hexaprenyl diphosphate + 3 diphosphate  (cytosol)
   Genes: NCU02305

847. TRANS-OCTAPRENYLTRANSTRANSFERASE-RXN
   7 isopentenyl diphosphate + geranyl diphosphate => 7 diphosphate + all-trans-nonaprenyl diphosphate  (cytosol)
   Genes: NCU02305

848. IPPISOM-RXN
   isopentenyl diphosphate => dimethylallyl diphosphate  (cytosol)
   Genes: NCU07719

849. RXN2T-110
   3-methylcrotonyl-CoA + NADH + H+ => isovaleryl-CoA + NAD+  (cytosol)
   Genes: NCU02126 or NCU06543

850. S-ADENMETSYN-RXN
   ATP + L-methionine + H2O => diphosphate + phosphate + S-adenosyl-L-methionine  (cytosol)
   Genes: eth-1 [NCU02657]

851. SAMDECARB-RXN
   H+ + S-adenosyl-L-methionine => CO2 + S-adenosyl-L-methioninamine  (cytosol)
   Genes: spe-2 [NCU01083]

852. RXN2T-158
   dTDP + H2O <=> H+ + phosphate + dTMP  (cytosol)
   Genes: NCU08027

853. DTMPKI-RXN
   ATP + dTMP => ADP + dTDP  (cytosol)
   Genes: NCU07773

854. DTDPKIN-RXN
   ATP + dTDP => ADP + dTTP  (cytosol)
   Genes: ndk-1 [NCU04202]

855. RXN2T-142
   dTTP + H2O => H+ + phosphate + dTDP  (cytosol)
   Genes: NCU01612 or NCU05802 or NCU01441 or NCU03808 or NCU06318 or NCU02728 or NCU08928 or NCU01143

856. UDPREDUCT-RXN
   a reduced thioredoxin + UDP => dUDP + an oxidized thioredoxin + H2O  (cytosol)
   Genes: NCU07887 and un-24 [NCU03539]

857. ADPREDUCT-RXN
   ADP + a reduced thioredoxin => 2'-deoxyadenosine-5'-diphosphate + an oxidized thioredoxin + H2O  (cytosol)

858. 1.1.1.8-RXN
   dihydroxyacetone phosphate + NADH + H+ => sn-glycerol-3-phosphate + NAD+  (cytosol)
   Genes: NCU00742

859. RXN2T-497
   sn-glycerol-3-phosphate + ubiquinone-6 => dihydroxyacetone phosphate + ubiquinol-6  (cytosol)
   Genes: NCU05454

860. GLYC3PDEHYDROG-RXN
   sn-glycerol-3-phosphate + ubiquinone-8 => ubiquinol-8 + dihydroxyacetone phosphate  (cytosol)
   Genes: NCU05454

861. RXN2T-243
   1-16:0-2-18:2-diacylglycerol + H2O => mono-linolein + palmitate + H+  (cytosol)

862. RXN2T-268
   1-16:0-2-18:1-CDP-diacylglycerol + myo-inositol => CMP + 1-16:0-2-18:1-phosphatidylinositol + H+  (cytosol)
   Genes: NCU09192

863. CMPKI-RXN
   ATP + CMP => ADP + CDP  (cytosol)

864. 3.4.13.5-RXN
   ala-gly + H2O => glycine + L-alanine  (extracellular space)
   Genes: NCU03290

865. RXN-8772
   beta-L-arabinopyranose + NADPH + H+ => L-arabitol + NADP+  (cytosol)
   Genes: gcy-3 [NCU04510]

866. L-ARABINITOL-4-DEHYDROGENASE-RXN
   L-arabitol + NAD+ => L-xylulose + NADH + H+  (cytosol)
   Genes: NCU00643

867. L-XYLULOSE-REDUCTASE-RXN
   L-xylulose + NADPH + H+ => NADP+ + xylitol  (cytosol)
   Genes: NCU09041

868. D-XYLULOSE-REDUCTASE-RXN
   NAD+ + xylitol => D-xylulose + NADH + H+  (cytosol)
   Genes: NCU00891

869. XYLULOKIN-RXN
   ATP + D-xylulose => ADP + H+ + D-xylulose-5-phosphate  (cytosol)
   Genes: xyk-1 [NCU11353]

870. PHOSPHOKETOLASE-RXN
   phosphate + D-xylulose-5-phosphate => acetylphosphate + D-glyceraldehyde-3-phosphate + H2O  (cytosol)
   Genes: NCU05151 or NCU06123

871. RIBULP3EPIM-RXN
   D-ribulose-5-phosphate <=> D-xylulose-5-phosphate  (cytosol)
   Genes: NCU00519 and NCU00519

872. RXN-8773
   NADPH + H+ + alpha-D-xylose <=> NADP+ + xylitol  (cytosol)
   Genes: xr [NCU08384]

873. TRANS-RXN2T-261
   <=> xylitol  (extracellular space)
   Genes: none (spontaneous)

874. RXN2T-504
   FADH2 + ubiquinone-8 => ubiquinol-8 + FAD + H+  (cytosol)

875. FUMHYDR-RXN
   (S)-malate <=> fumarate + H2O  (mitochondrial lumen)
   Genes: tca-14 [NCU10008]

876. RXN2T-189
   1-18:2-2-18:1-phosphatidylcholine + H2O => choline + 1-18:0-2-18:3-phosphatidate + H+  (cytosol)
   Genes: NCU06342 or NCU10400 or NCU03955

877. RXN2T-485
   NADP+ + S-hydroxymethylglutathione => S-formylglutathione + NADPH + H+  (cytosol)
   Genes: NCU06652

878. S-FORMYLGLUTATHIONE-HYDROLASE-RXN
   S-formylglutathione + H2O => formate + glutathione + H+  (cytosol)
   Genes: NCU00173

879. CATAL-RXN
   2 hydrogen peroxide => oxygen + 2 H2O  (cytosol)
   Genes: cat-3 [NCU00355] or cat-2 [NCU05770] or cat-1 [NCU08791] or cat-4 [NCU05169]

880. DIHYDROOROT-RXN
   N-carbamoyl-L-aspartate + H+ => (S)-dihydroorotate + H2O  (cytosol)
   Genes: NCU04323

881. DIHYDROOROTOX-RXN
   (S)-dihydroorotate + oxygen => hydrogen peroxide + orotate  (cytosol)
   Genes: NCU06532

882. RXN2T-500
   (S)-dihydroorotate + ubiquinone-6 => orotate + ubiquinol-6  (cytosol)
   Genes: NCU06532

883. RXN2T-499
   (S)-dihydroorotate + ubiquinone-8 => ubiquinol-8 + orotate  (cytosol)
   Genes: NCU06532

884. RXN2T-498
   (S)-dihydroorotate + ubiquinone-9 => ubiquinol-9 + orotate  (cytosol)
   Genes: NCU06532

885. ALDOSE1EPIM-RXN
   beta-D-galactose => alpha-D-galactose  (cytosol)
   Genes: NCU02786 or NCU08398 or NCU09705 or NCU08516

886. GALACTOKIN-RXN
   alpha-D-galactose + ATP => ADP + alpha-D-galactose 1-phosphate + H+  (cytosol)
   Genes: NCU08687

887. RXN2T-270
   UDP-alpha-D-glucose + alpha-D-galactose 1-phosphate => alpha-D-glucose 1-phosphate + UDP-D-galactose  (cytosol)
   Genes: NCU04460

888. RXN-10639
   alpha-D-glucose 1-phosphate => beta-D-glucose 1-phosphate  (cytosol)
   Genes: none (spontaneous)

889. BETA-PHOSPHOGLUCOMUTASE-RXN
   beta-D-glucose 1-phosphate => beta-D-glucose-6-phosphate  (cytosol)

890. MYO-INOSITOL-1-PHOSPHATE-SYNTHASE-RXN
   beta-D-glucose-6-phosphate => 1D-myo-inositol (3)-monophosphate  (cytosol)
   Genes: inl [NCU06666]

891. MYO-INOSITOL-1OR-4-MONOPHOSPHATASE-RXN
   1D-myo-inositol (3)-monophosphate + H2O => myo-inositol + phosphate  (cytosol)
   Genes: NCU06348

892. RXN0-5408
   myo-inositol + phosphate => 1D-myo-inositol (1)-monophosphate + H2O  (cytosol)
   Genes: NCU06348

893. GLU6PDEHYDROG-RXN
   beta-D-glucose-6-phosphate + NADP+ => 6-phospho-D-glucono-1,5-lactone + NADPH + H+  (cytosol)
   Genes: G2T-7 and NCU09111 and fr [NCU07483] and G2T-8

894. 6PGLUCONOLACT-RXN
   6-phospho-D-glucono-1,5-lactone + H2O => 6-phospho-D-gluconate + H+  (cytosol)
   Genes: (ppm-1 [NCU00087] and ppm-1 [NCU00087]) or NCU07143

895. RXN-9952
   6-phospho-D-gluconate + NADP+ => CO2 + NADPH + D-ribulose-5-phosphate  (cytosol)
   Genes: NCU00837 and ppm-2 [NCU03100]

896. DIOHBUTANONEPSYN-RXN
   D-ribulose-5-phosphate => 1-deoxy-L-glycero-tetrulose 4-phosphate + formate + H+  (cytosol)
   Genes: NCU05983

897. LUMAZINESYN-RXN
   5-amino-6-(D-ribitylamino)uracil + 1-deoxy-L-glycero-tetrulose 4-phosphate => 6,7-dimethyl-8-(1-D-ribityl)lumazine + H+ + phosphate + 2 H2O  (cytosol)
   Genes: NCU09371

898. RIBOFLAVIN-SYN-RXN
   2 6,7-dimethyl-8-(1-D-ribityl)lumazine + H+ => 5-amino-6-(D-ribitylamino)uracil + riboflavin  (cytosol)
   Genes: rib-5 [NCU07456]

899. RIBOFLAVINKIN-RXN
   ATP + riboflavin => ADP + FMN + H+  (cytosol)
   Genes: NCU03970

900. FADSYN-RXN
   ATP + FMN + H+ => FAD + diphosphate  (cytosol)
   Genes: NCU09233

901. RIB5PISOM-RXN
   D-ribulose-5-phosphate => D-ribose-5-phosphate  (cytosol)
   Genes: (ppm-3 [NCU07608] and ppm-3 [NCU07608]) or ppm-3 [NCU07608]

902. RXN-3341
   6-phospho-D-gluconate + NAD+ => CO2 + NADH + D-ribulose-5-phosphate  (cytosol)
   Genes: NCU00837 and ppm-2 [NCU03100]

903. GLUCOSE-6-PHOSPHATE-1-EPIMERASE-RXN
   alpha-D-glucose 6-phosphate <=> beta-D-glucose-6-phosphate  (cytosol)
   Genes: none (spontaneous)

904. RXN2T-195
   alpha-D-glucose 1-phosphate + H2O => alpha-D-glucose + phosphate  (cytosol)

905. RXN-1685
   alpha-D-glucose + ATP => ADP + alpha-D-glucose 6-phosphate + H+  (cytosol)
   Genes: NCU00575 or emp-1 [NCU02542] or NCU06996 or emp-1 [NCU02542] or NCU04728

906. RXN-6182
   alpha-D-glucose 6-phosphate => D-fructose-6-phosphate  (cytosol)
   Genes: gpi-1 [NCU07281]

907. PHOSPHOGLUCMUT-RXN
   alpha-D-glucose 1-phosphate <=> alpha-D-glucose 6-phosphate  (cytosol)
   Genes: NCU10058

908. RXN2T-277
   alpha-D-glucose 6-phosphate + UDP-alpha-D-glucose => H+ + trehalose 6-phosphate + UDP  (cytosol)
   Genes: NCU09715

909. TREHALOSEPHOSPHA-RXN
   trehalose 6-phosphate + H2O => phosphate + trehalose  (cytosol)
   Genes: NCU05041

910. TREHALA-RXN
   trehalose + H2O => 2 beta-D-glucose  (cytosol)
   Genes: tre-1 [NCU00943]

911. RXN2T-135
   beta-D-glucose <=> beta-D-fructofuranose  (cytosol)
   Genes: NCU00838 or qa-4 [NCU06024] or NCU10044

912. RXN2T-132
   beta-D-glucose <=> beta-D-fructofuranose  (cytosol)
   Genes: NCU00838 or qa-4 [NCU06024] or NCU10044

913. FRUCTOKINASE-RXN
   ATP + beta-D-fructofuranose => ADP + D-fructose-6-phosphate + H+  (cytosol)
   Genes: emp-1 [NCU02542] or NCU06996 or NCU04728

914. RXN2T-492
   beta-D-glucose + NADP+ <=> D-glucono-1,5-lactone + NADPH + H+  (cytosol)
   Genes: NCU05887 or NCU07768 or NCU09821 or NCU02480 or NCU00606 or NCU01399

915. RXN2T-493
   beta-D-glucose + NAD+ <=> D-glucono-1,5-lactone + NADH + H+  (cytosol)
   Genes: NCU05887 or NCU07768 or NCU09821 or NCU02480 or NCU00606 or NCU01399

916. GLUCONOLACT-RXN
   D-glucono-1,5-lactone + H2O => D-gluconate + H+  (cytosol)
   Genes: NCU05626

917. RXN2T-494
   D-gluconate + NADP+ <=> 5-dehydro-D-gluconate + NADPH + H+  (cytosol)
   Genes: NCU03693 or NCU04592

918. RXN2T-495
   D-gluconate + NAD+ <=> 5-dehydro-D-gluconate + NADH + H+  (cytosol)
   Genes: NCU03693 or NCU04592

919. GLUCOKIN-RXN
   ATP + beta-D-glucose => ADP + beta-D-glucose-6-phosphate + H+  (cytosol)
   Genes: NCU02702 and NCU02702

920. RXN2T-478
   beta-D-glucose + ubiquinone-8 => ubiquinol-8 + D-glucono-1,5-lactone  (cytosol)

921. RXN2T-479
   beta-D-glucose + ubiquinone-6 => D-glucono-1,5-lactone + ubiquinol-6  (cytosol)

922. GLUCISOM-RXN
   beta-D-glucose <=> D-fructose  (cytosol)
   Genes: NCU00838 or qa-4 [NCU06024] or NCU10044

923. ALDOSE-1-EPIMERASE-RXN
   alpha-D-glucose <=> beta-D-glucose  (cytosol)
   Genes: (NCU02786 and NCU02786) or (NCU08398 and NCU08398) or (NCU09705 and NCU09705) or (NCU08516 and NCU08516)

924. RXN2T-477
   beta-D-glucose + ubiquinone-9 => ubiquinol-9 + D-glucono-1,5-lactone  (cytosol)

925. RXN2T-133
   beta-D-glucose <=> beta-D-fructopyranose  (cytosol)
   Genes: NCU00838 or qa-4 [NCU06024] or NCU10044

926. GLUCOSE-OXIDASE-RXN
   beta-D-glucose + oxygen => D-glucono-1,5-lactone + hydrogen peroxide  (cytosol)
   Genes: cdh-1 [NCU00206]

927. RXN2T-134
   beta-D-glucose <=> alpha-D-fructopyranose  (cytosol)
   Genes: NCU00838 or qa-4 [NCU06024] or NCU10044

928. RXN0-5395
   nigerose + H2O <=> 2 alpha-D-glucose  (cytosol)
   Genes: NCU00233

929. RXN2T-194
   alpha-D-glucose 1-phosphate + H2O => beta-D-glucose + phosphate  (cytosol)

930. RXN2T-269
   alpha-D-glucose 1-phosphate + H+ + UTP => UDP-alpha-D-glucose + diphosphate  (cytosol)
   Genes: NCU02797

931. RXN2T-54
   3 UDP-alpha-D-glucose + H2O => 1,3-beta-D-glucan + 3 H+ + 3 UDP  (cytosol)
   Genes: do [NCU06871] and rho-1 [NCU01484]

932. RXN2T-480
   UDP-alpha-D-glucose + 2 NAD+ + H2O <=> 2 NADH + 3 H+ + UDP-D-glucuronate  (cytosol)
   Genes: NCU04936 or NCU08228

933. RXN2T-136
   UDP-D-galactose => UDP-alpha-D-glucose  (cytosol)
   Genes: NCU04442 or NCU08549 or NCU05133

934. GALPMUT-RXN
   UDP-D-galactose <=> UDP-D-galacto-1,4-furanose  (cytosol)
   Genes: NCU01824

935. RXN2T-146
   ATP + H2O => 2'-deoxyguanosine-5'-diphosphate + H+ + phosphate  (cytosol)
   Genes: NCU01612 or NCU05802 or NCU01441 or NCU03808 or NCU06318 or NCU02728 or NCU08928 or NCU01143

936. DGDPKIN-RXN
   ATP + 2'-deoxyguanosine-5'-diphosphate => ADP + dGTP  (cytosol)
   Genes: ndk-1 [NCU04202]

937. RXN2T-148
   dGTP + H2O => 2'-deoxyguanosine-5'-diphosphate + H+ + phosphate  (cytosol)
   Genes: NCU01612 or NCU05802 or NCU01441 or NCU03808 or NCU06318 or NCU02728 or NCU08928 or NCU01143

938. RXN2T-159
   2'-deoxyguanosine-5'-diphosphate + H2O <=> adenosine 2'-monophosphate + H+ + phosphate  (cytosol)
   Genes: NCU08027

939. RXN2T-153
   ADP + H2O <=> adenosine 2'-monophosphate + H+ + phosphate  (cytosol)
   Genes: NCU08027

940. RXN2T-147
   dGTP + H2O => ADP + H+ + phosphate  (cytosol)
   Genes: NCU01612 or NCU05802 or NCU01441 or NCU03808 or NCU06318 or NCU02728 or NCU08928 or NCU01143

941. 3.4.13.5-RXN
   glycylglycine + H2O => glycine  (extracellular space)
   Genes: NCU03290

942. RXN-11811
   <=>
   Genes: none (spontaneous)

943. 3.4.13.5-RXN
   ala-asp + H2O => L-alanine + L-aspartate  (extracellular space)
   Genes: NCU03290

944. MALIC-NADP-RXN
   (S)-malate + NADP+ => CO2 + NADPH + pyruvate  (cytosol)
   Genes: NCU03651

945. NITRATE-REDUCTASE-NADPH-RXN
   NADPH + nitrate + H+ => NADP+ + nitrite + H2O  (cytosol)
   Genes: nit-3 [NCU05298]

946. RXN2T-444
   3 NADPH + nitrite + 4 H+ => 3 NADP+ + ammonium hydroxide + H2O  (cytosol)
   Genes: nit-6 [NCU04720]

947. RXN-8888
   ammonium hydroxide => ammonia + H2O  (cytosol)
   Genes: none (spontaneous)

948. RXN2T-445
   3 NADH + nitrite + 4 H+ => 3 NAD+ + ammonium hydroxide + H2O  (cytosol)
   Genes: nit-6 [NCU04720]

949. RXN2T-443
   3 NADH + nitrite + 5 H+ => ammonia + 3 NAD+ + 2 H2O  (cytosol)
   Genes: nit-6 [NCU04720]

950. RXN2T-442
   3 NADPH + nitrite + 5 H+ => ammonia + 3 NADP+ + 2 H2O  (cytosol)
   Genes: nit-6 [NCU04720]

951. RXN2T-185
   1-18:0-2-18:3-phosphatidylcholine + H2O => choline + 1-18:0-2-18:3-phosphatidate + H+  (cytosol)
   Genes: NCU06342 or NCU10400 or NCU03955

952. NGAM
   ATP + H2O => ADP + H+ + phosphate  (cytosol)

953. RXN0-5224
   CO2 + H2O <=> bicarbonate + H+  (mitochondrial lumen)
   Genes: NCU08133 or NCU01103

954. CARBPSYN-RXN
   2 ATP + L-glutamine + bicarbonate + H2O => 2 ADP + carbamoyl-phosphate + L-glutamate + 2 H+ + phosphate  (mitochondrial lumen)
   Genes: arg-3 [NCU02677] and arg-2 [NCU07732]

955. ORNCARBAMTRANSFER-RXN
   carbamoyl-phosphate + L-ornithine => L-citrulline + H+ + phosphate  (mitochondrial lumen)
   Genes: arg-12 [NCU01667]

956. PYRUVATE-CARBOXYLASE-RXN
   ATP + bicarbonate + pyruvate <=> ADP + oxaloacetate + H+ + phosphate  (mitochondrial lumen)
   Genes: suc [NCU02505]

957. MALATE-DEH-RXN
   (S)-malate + NAD+ <=> NADH + oxaloacetate + H+  (mitochondrial lumen)
   Genes: tca-15 [NCU04899]

958. CITSYN-RXN
   acetyl-CoA + oxaloacetate + H2O => citrate + CoA + H+  (mitochondrial lumen)
   Genes: tca-2 [NCU02482] or cit-1 [NCU01692]

959. ACONITATEDEHYDR-RXN
   citrate => cis-aconitate + H2O  (mitochondrial lumen)
   Genes: tca-3 [NCU02366]

960. ACONITATEHYDR-RXN
   cis-aconitate + H2O => D-threo-isocitrate  (mitochondrial lumen)
   Genes: tca-3 [NCU02366]

961. ISOCITRATE-DEHYDROGENASE-NAD+-RXN
   NAD+ + D-threo-isocitrate => 2-oxoglutarate + CO2 + NADH  (mitochondrial lumen)
   Genes: tca-6 [NCU00775] and tca-4 [NCU07697]

962. 2OXOGLUTARATEDEH-RXN
   2-oxoglutarate + CoA + NAD+ => CO2 + NADH + succinyl-CoA  (mitochondrial lumen)
   Genes: NCU02407 and NCU02438 and tca-7 [NCU05425]

963. SUCCCOASYN-RXN
   ADP + phosphate + succinyl-CoA => ATP + CoA + succinate  (mitochondrial lumen)
   Genes: (tca-8 [NCU01227] and tca-9 [NCU08471]) or NCU09810

964. 3.4.13.5-RXN
   ala-his + H2O => L-histidine + L-alanine  (extracellular space)
   Genes: NCU03290

965. NADH-PEROXIDASE-RXN
   hydrogen peroxide + NADH + H+ => NAD+ + 2 H2O  (mitochondrial lumen)
   Genes: NCU11286

966. RXN2T-70
   H+ =>  (mitochondrial lumen)
   Genes: none (spontaneous)

967. TREHALA-RXN
   trehalose + H2O => 2 beta-D-glucose  (extracellular space)
   Genes: tre-2 [NCU04221]

968. ALDOSE-1-EPIMERASE-RXN
   alpha-D-glucose <=> beta-D-glucose  (extracellular space)
   Genes: (NCU02786 and NCU02786) or (NCU08398 and NCU08398) or (NCU09705 and NCU09705) or (NCU08516 and NCU08516)

969. GUANOSINE-DIPHOSPHATASE-RXN
   GDP + H2O => GMP + H+ + phosphate  (cytosol)
   Genes: NCU03713

970. RXN-2043
   cellulose + H2O => a cellodextrin  (extracellular space)
   Genes: gh61-3 [NCU02916] or gh5-1 [NCU00762] or NCU07898 or gh61-1 [NCU02240] or NCU05882 or gel-1 [NCU01162] or NCU07974 or NCU03254 or gh61-5 [NCU08760] or gh6-3 [NCU07190] or gh61-6 [NCU03328] or NCU03914 or NCU08227 or gh61-2 [NCU07760] or gh45-1 [NCU05121] or gh6-2 [NCU09680] or gh61-10 [NCU01867] or gh61-7 [NCU00836] or cbh-1 [NCU07340] or gh7-2 [NCU04854] or gh7-1 [NCU05057] or NCU05404 or gh61-4 [NCU01050] or NCU02344

971. 3.2.1.91-RXN-L2R[CCO-EXTRACELLULAR]
   a cellodextrin + 2 H2O => 2 cellobiose  (extracellular space)

972. RXN-10773
   cellobiose + H2O => 2 beta-D-glucose  (extracellular space)
   Genes: gh3-4 [NCU04952] or gh3-3 [NCU08755]

973. CYTDEAM-RXN
   cytosine + H2O => ammonia + uracil  (cytosol)
   Genes: NCU07413

974. RXN2T-101
   ATP + 2-butanoate + CoA => AMP + butanoyl-CoA + diphosphate  (glyoxysome)
   Genes: NCU04380 or NCU01654 or NCU06063 or NCU03929

975. RXN2T-104
   butanoyl-CoA + FAD + H+ => crotonyl-CoA + FADH2  (glyoxysome)
   Genes: acd-2 [NCU08924] or NCU09885 or acd-1 [NCU02287]

976. RXN2T-103
   crotonyl-CoA + H2O => (S)-3-hydroxybutanoyl-CoA  (glyoxysome)
   Genes: fox-2 [NCU08828] or NCU06448

977. RXN2T-105
   NAD+ + (S)-3-hydroxybutanoyl-CoA => acetoacetyl-CoA + NADH + H+  (glyoxysome)
   Genes: fox-2 [NCU08828]

978. ACETYL-COA-ACETYLTRANSFER-RXN
   acetoacetyl-CoA + CoA => 2 acetyl-CoA  (glyoxysome)
   Genes: NCU02571

979. MALSYN-RXN
   acetyl-CoA + glyoxylate + H2O => CoA + (S)-malate + H+  (glyoxysome)
   Genes: acu-9 [NCU10007]

980. MALATE-DEH-RXN
   (S)-malate + NAD+ <=> NADH + oxaloacetate + H+  (glyoxysome)
   Genes: tca-16 [NCU06211]

981. CITSYN-RXN
   acetyl-CoA + oxaloacetate + H2O => citrate + CoA + H+  (glyoxysome)
   Genes: tca-2 [NCU02482] or cit-1 [NCU01692]

982. ACONITATEDEHYDR-RXN
   citrate => cis-aconitate + H2O  (glyoxysome)
   Genes: tca-3 [NCU02366]

983. ACONITATEHYDR-RXN
   cis-aconitate + H2O => D-threo-isocitrate  (glyoxysome)
   Genes: tca-3 [NCU02366]

984. ISOCIT-CLEAV-RXN
   D-threo-isocitrate => glyoxylate + succinate  (glyoxysome)
   Genes: acu-3 [NCU04230]

985. NAD-KIN-RXN
   ATP + NAD+ => ADP + NADP+ + H+  (cytosol)
   Genes: NCU03267 or NCU03741 or NCU07742

986. RXN2T-118
   NAD+ + ubiquinol-6 => NADH + H+ + ubiquinone-6  (cytosol)

987. RXN2T-180
   1-18:2-2-18:2-sn-glycerol-3-phosphocholine + H2O => choline + 1-18:1-2-18:3-phosphatidate + H+  (cytosol)
   Genes: NCU06342 or NCU10400 or NCU03955

988. RXN0-5183
   maltotriose + H2O => alpha-D-glucose + maltose  (extracellular space)
   Genes: gla-2 [NCU02583]

989. AMYLOMALT-RXN
   maltose + maltotriose => beta-D-glucose + maltotetraose  (extracellular space)
   Genes: NCU00743

990. RXN2T-518
   maltose + H2O => 2 alpha-D-glucose  (extracellular space)
   Genes: gla-2 [NCU02583]

991. RXN2T-447
   NADH + oxygen + H+ => hydrogen peroxide + NAD+  (cytosol)
   Genes: nox-1 [NCU02110]

992. RXN-11811
   <=>
   Genes: none (spontaneous)

993. 3.4.13.5-RXN
   methionine-alanine dipeptide + H2O => L-alanine + L-methionine  (extracellular space)
   Genes: NCU03290

994. RXN2T-542
   cellobiose + H2O => 2 beta-D-glucose  (cytosol)
   Genes: gh1-1 [NCU00130] or cdt-1 [NCU00801]

995. RXN2T-120
   ubiquinol-8 + NAD+ => NADH + H+ + ubiquinone-8  (cytosol)

996. AMP-DEAMINASE-RXN
   AMP + H2O => ammonia + inosine-5'-phosphate  (cytosol)
   Genes: NCU02979

997. 3.4.13.5-RXN
   ala-leu + H2O => L-alanine + L-leucine  (extracellular space)
   Genes: NCU03290

998. RXN2T-152
   ADP + H2O => AMP + H+ + phosphate  (cytosol)
   Genes: NCU08027

999. RXN2T-151
   GDP + H2O <=> guanosine 2'-monophosphate + H+ + phosphate  (cytosol)
   Genes: NCU08027

1000. FERRIC-CHELATE-REDUCTASE-RXN
   2 Fe3+ + NADH => 2 Fe2+ + NAD+ + H+  (cytosol)
   Genes: NCU00829 or NCU00023 or NCU03868

1001. RXN2T-10
   NADH + H+ + alpha-D-xylose => NAD+ + xylitol  (cytosol)
   Genes: xr [NCU08384]

1002. ATP-CITRATE-PRO-S--LYASE-RXN
   ATP + citrate + CoA => acetyl-CoA + ADP + oxaloacetate + phosphate  (cytosol)
   Genes: NCU06785 and NCU06783

1003. UDPKIN-RXN
   ATP + UDP => ADP + UTP  (cytosol)
   Genes: ndk-1 [NCU04202]

1004. RXN2T-140
   UTP + H2O => H+ + phosphate + UDP  (cytosol)
   Genes: NCU01612 or NCU05802 or NCU01441 or NCU03808 or NCU06318 or NCU02728 or NCU08928 or NCU01143

1005. ADENYLATECYC-RXN
   ATP <=> cyclic-AMP + diphosphate  (cytosol)
   Genes: cr-1 [NCU08377]

1006. PYRNUTRANSHYDROGEN-RXN
   NAD+ + NADPH => NADH + NADP+  (cytosol)

1007. RXN2T-187
   1-18:1-2-18:2-phosphatidylcholine + H2O => choline + 1-18:0-2-18:3-phosphatidate + H+  (cytosol)
   Genes: NCU06342 or NCU10400 or NCU03955

1008. RXN0-5462
   GTP + H2O => GDP + H+ + phosphate  (cytosol)
   Genes: NCU02123 or uvs-5 [NCU00436] or NCU04149

1009. MANNITOL-2-DEHYDROGENASE-NADP+-RXN
   D-mannitol + NADP+ => D-fructose + NADPH  (cytosol)
   Genes: NCU02097 or NCU09041

1010. MALIC-NAD-RXN
   (S)-malate + NAD+ => CO2 + NADH + pyruvate  (cytosol)
   Genes: NCU02906

1011. GLYCERONE-KINASE-RXN
   ATP + dihydroxy-acetone => ADP + dihydroxyacetone phosphate + H+  (cytosol)
   Genes: dak-1 [NCU03779] or NCU04400

1012. NADH-PEROXIDASE-RXN
   hydrogen peroxide + NADH + H+ => NAD+ + 2 H2O  (cytosol)
   Genes: NCU11286

1013. RXN-11811
   <=>
   Genes: none (spontaneous)

1014. RXN-7644
   NAD+ + D-sorbitol => D-fructose + NADH + H+  (cytosol)
   Genes: NCU02922 or NCU06845 or NCU01905 or NCU07022 or NCU00891 or NCU00643

1015. 3.4.13.5-RXN
   gly-asp + H2O => glycine + L-aspartate  (extracellular space)
   Genes: NCU03290

1016. ALPHAGALACTOSID-RXN
   melibiose + H2O => beta-D-galactose + beta-D-glucose  (extracellular space)
   Genes: NCU02550

1017. NADNUCLEOSID-RXN
   NAD+ + H2O => ADP-ribose + nicotinamide + H+  (cytosol)

1018. RXN0-1441
   ADP-ribose + H2O => AMP + 2 H+ + D-ribose-5-phosphate  (cytosol)
   Genes: NCU00548 or NCU08568 or NCU02895 or NCU07101

1019. NICOTINAMID-RXN
   nicotinamide + H2O => ammonia + nicotinate + H+  (cytosol)
   Genes: NCU05807 or nic-8 [NCU00713]

1020. RXN2T-454
   D-methionine + oxygen + H2O => ammonia + 2-oxo-4-methylthiobutanoate + hydrogen peroxide + H+  (mitochondrial lumen)
   Genes: NCU06558

1021. RXN2T-106
   2-oxo-4-methylthiobutanoate + L-alanine => L-methionine + pyruvate  (mitochondrial lumen)

1022. PYRUVDEH-RXN
   CoA + NAD+ + pyruvate => acetyl-CoA + CO2 + NADH  (mitochondrial lumen)
   Genes: ace-4 [NCU07659] and NCU02407 and ace-2 [NCU06482] and ace-3 [NCU03004]

1023. ACETYL-COA-HYDROLASE-RXN
   acetyl-CoA + H2O => acetate + CoA + H+  (mitochondrial lumen)
   Genes: acu-8 [NCU09770]

1024. RXN2T-155
   UDP + H2O <=> uridine 2'-monophosphate + H+ + phosphate  (cytosol)
   Genes: NCU08027

1025. 3.4.13.5-RXN
   glycylproline + H2O => glycine + L-proline  (extracellular space)
   Genes: NCU03290

1026. 3.4.13.5-RXN
   ala-gln + H2O => L-glutamine + L-alanine  (extracellular space)
   Genes: NCU03290

1027. 3.4.13.5-RXN
   glycyl-L-glutamate + H2O => L-glutamate + glycine  (extracellular space)
   Genes: NCU03290

1028. MAL-DEH-GLYOX-RXN
   (S)-malate + NAD+ => NADH + oxaloacetate + H+  (cytosol)

1029. RXN-8753
   purine + H2O => 8-hydroxypurine + 2 H+  (cytosol)

1030. RXN-8754
   8-hydroxypurine + H2O => 6,8-dihydroxypurine  (cytosol)

1031. RXN-8752
   6,8-dihydroxypurine + H2O => 4 H+ + urate  (cytosol)

1032. URATE-OXIDASE-RXN
   oxygen + urate + H2O => 5-hydroxyisourate + hydrogen peroxide  (cytosol)
   Genes: NCU07853

1033. 3.5.2.17-RXN
   5-hydroxyisourate + H2O => 5-hydroxy-2-oxo-4-ureido-2,5-dihydro-1H imidazole-5-carboxylate + H+  (cytosol)
   Genes: NCU01428

1034. RXN-6201
   5-hydroxy-2-oxo-4-ureido-2,5-dihydro-1H imidazole-5-carboxylate + H+ => CO2 + S-allantoin  (cytosol)
   Genes: NCU01428

1035. ALLANTOINASE-RXN
   S-allantoin + H2O => allantoate + H+  (cytosol)
   Genes: aln-1 [NCU02296]

1036. ALLANTOICASE-RXN
   allantoate + H2O => S-(-)-ureidoglycolate + urea  (cytosol)
   Genes: alc-1 [NCU01816]

1037. UREIDOGLYCOLATE-HYDROLASE-RXN
   S-(-)-ureidoglycolate + H2O => 2 ammonia + CO2 + glyoxylate  (cytosol)
   Genes: NCU03850

1038. RXN-8755
   purine + H2O => hypoxanthine + 2 H+  (cytosol)

1039. RXN2T-188
   1-18:2-2-18:1-phosphatidylcholine + H2O => choline + 1-18:1-2-18:2-phosphatidate + H+  (cytosol)
   Genes: NCU06342 or NCU10400 or NCU03955

1040. NADPYROPHOSPHAT-RXN
   NAD+ + H2O => AMP + nicotinamide mononucleotide + 2 H+  (cytosol)
   Genes: NCU00293

1041. NMNAMIDOHYDRO-RXN
   nicotinamide mononucleotide + H2O => ammonia + nicotinate mononucleotide + H+  (cytosol)

1042. 2.7.7.1-RXN
   ATP + nicotinamide mononucleotide + H+ => NAD+ + diphosphate  (cytosol)
   Genes: nic-5 [NCU04019]

1043. NMNNUCLEOSID-RXN
   nicotinamide mononucleotide + H2O => nicotinamide + H+ + D-ribose-5-phosphate  (cytosol)

1044. RXN2T-174
   1-20:1-2-18:2-phosphatidylcholine + H2O => choline + 1-18:0-2-20:4-phosphatidate + H+  (cytosol)
   Genes: NCU06342 or NCU10400 or NCU03955

1045. RXN2T-70
   H+ =>  (cytosol)
   Genes: none (spontaneous)

1046. 3.4.13.5-RXN
   gly-gln + H2O => L-glutamine + glycine  (extracellular space)
   Genes: NCU03290

1047. RXN2T-173
   1-20:0-2-18:3-phosphatidylcholine + H2O => choline + 1-18:0-2-20:4-phosphatidate + H+  (cytosol)
   Genes: NCU06342 or NCU10400 or NCU03955

1048. INORGPYROPHOSPHAT-RXN
   diphosphate + H2O <=> H+ + 2 phosphate  (cytosol)
   Genes: NCU00951 or NCU08703

1049. RXN2T-505
   FADH2 + ubiquinone-6 => FAD + H+ + ubiquinol-6  (cytosol)

1050. RXN2T-179
   1-18:3-2-18:1-phosphatidylcholine + H2O => choline + 1-18:1-2-18:3-phosphatidate + H+  (cytosol)
   Genes: NCU06342 or NCU10400 or NCU03955

1051. RXN2T-486
   NAD+ + S-hydroxymethylglutathione => S-formylglutathione + NADH + H+  (cytosol)
   Genes: NCU06652

1052. RXN66-1
   ethanol + hydrogen peroxide => acetaldehyde + 2 H2O  (cytosol)
   Genes: cat-3 [NCU00355] or cat-2 [NCU05770] or cat-1 [NCU08791] or cat-4 [NCU05169]

1053. ADENYL-KIN-RXN
   AMP + ATP <=> 2 ADP  (cytosol)
   Genes: NCU03216 or NCU02812 or NCU12050 or NCU12069 or NCU10220 or NCU01550

1054. 3.4.13.5-RXN
   L-Ala-L-Glu + H2O => L-glutamate + L-alanine  (extracellular space)
   Genes: NCU03290

1055. 3.4.13.5-RXN
   ala-thr + H2O => L-alanine + L-threonine  (extracellular space)
   Genes: NCU03290

1056. 3.4.13.5-RXN
   gly-asn + H2O => L-asparagine + glycine  (extracellular space)
   Genes: NCU03290

1057. QUINATE-5-DEHYDROGENASE-RXN
   NAD+ + L-quinate => 3-dehydroquinate + NADH + H+  (cytosol)
   Genes: qa-3 [NCU06025]

1058. RXN2T-182
   1-16:0-2-18:2-phosphatidylcholine + H2O => choline + 1-16:0-2-18:2-phosphatidate + H+  (cytosol)
   Genes: NCU06342 or NCU10400 or NCU03955

1059. RXN2T-503
   FADH2 + ubiquinone-9 => ubiquinol-9 + FAD + H+  (cytosol)

1060. RXN2T-184
   1-18:0-2-18:3-phosphatidylcholine + H2O => choline + 1-18:1-2-18:2-phosphatidate + H+  (cytosol)
   Genes: NCU06342 or NCU10400 or NCU03955

1061. RXN2T-446
   NADPH + oxygen + H+ => hydrogen peroxide + NADP+  (cytosol)
   Genes: nox-1 [NCU02110]

1062. RXN2T-181
   1-16:0-2-18:3-phosphatidylcholine + H2O => choline + 1-18:3-2-16:0-phosphatidate + H+  (cytosol)
   Genes: NCU06342 or NCU10400 or NCU03955

1063. GTP-CYCLOHYDRO-II-RXN
   GTP + 3 H2O => 2,5-diamino-6-(5-phospho-D-ribosylamino)pyrimidin-4(3H)-one + formate + diphosphate + 2 H+  (cytosol)
   Genes: rib-4 [NCU07188] or rib-3 [NCU01449]

1064. RXN2T-488
   2,5-diamino-6-(5-phospho-D-ribosylamino)pyrimidin-4(3H)-one + NADH + H+ => 2,5-diamino-6-(5-phospho-D-ribitylamino)pyrimidin-4(3H)-one + NAD+  (cytosol)
   Genes: NCU08313

1065. RXN-10058
   2,5-diamino-6-(5-phospho-D-ribitylamino)pyrimidin-4(3H)-one + H2O => ammonia + 5-amino-6-(5-phospho-D-ribosylamino)uracil  (cytosol)
   Genes: NCU03846

1066. RIBOPHOSPHAT-RXN
   5-amino-6-(5-phospho-D-ribosylamino)uracil + H2O => 5-amino-6-(D-ribitylamino)uracil + phosphate  (cytosol)

1067. RIBOFLAVINSYNDEAM-RXN
   2,5-diamino-6-(5-phospho-D-ribosylamino)pyrimidin-4(3H)-one + H2O => ammonia + 5-amino-6-(5'-phosphoribosylamino)uracil  (cytosol)
   Genes: NCU08313 or NCU17060 or NCU12052

1068. RIBOFLAVINSYNREDUC-RXN
   5-amino-6-(5'-phosphoribosylamino)uracil + NADPH + H+ => 5-amino-6-(5-phospho-D-ribosylamino)uracil + NADP+  (cytosol)
   Genes: NCU08313

1069. RXN2T-487
   2,5-diamino-6-(5-phospho-D-ribosylamino)pyrimidin-4(3H)-one + NADPH + H+ => 2,5-diamino-6-(5-phospho-D-ribitylamino)pyrimidin-4(3H)-one + NADP+  (cytosol)
   Genes: NCU08313

1070. BETAGALACTOSID-RXN
   lactose + H2O => beta-D-galactose + beta-D-glucose  (extracellular space)
   Genes: gh35-2 [NCU04623] or NCU00985 or gh2-2 [NCU05956] or gh35-1 [NCU00642] or gh2-3 [NCU00810]

1071. 3.4.13.5-RXN
   gly-gln + H2O => L-asparagine + L-alanine  (extracellular space)
   Genes: NCU03290

1072. GDPKIN-RXN
   ATP + GDP => ADP + GTP  (cytosol)
   Genes: ndk-1 [NCU04202]

1073. 3.4.13.5-RXN
   gly-met + H2O => glycine + L-methionine  (extracellular space)
   Genes: NCU03290

1074. RXN2T-453
   D-alanine + oxygen + H2O => ammonia + hydrogen peroxide + H+ + pyruvate  (mitochondrial lumen)
   Genes: NCU06558

1075. MANNKIN-RXN
   ATP + beta-D-mannose <=> ADP + D-mannose 6-phosphate + H+  (cytosol)
   Genes: emp-1 [NCU02542]

1076. 3.4.13.5-RXN
   L-tyrosyl-L-arginine + H2O => L-arginine + L-tyrosine  (extracellular space)
   Genes: NCU03290

1077. CARBPSYN-RXN
   2 ATP + L-glutamine + bicarbonate + H2O => 2 ADP + carbamoyl-phosphate + L-glutamate + 2 H+ + phosphate  (nuclear lumen)
   Genes: pyr-3 [NCU08287]

1078. ASPCARBTRANS-RXN
   carbamoyl-phosphate + L-aspartate => N-carbamoyl-L-aspartate + H+ + phosphate  (nuclear lumen)
   Genes: pyr-3 [NCU08287]

1079. GTP-CYCLOHYDRO-I-RXN
   GTP + H2O => 7,8-dihydroneopterin triphosphate + formate + H+  (cytosol)
   Genes: gch-1 [NCU07774]

1080. H2NEOPTERINP3PYROPHOSPHOHYDRO-RXN
   7,8-dihydroneopterin triphosphate + H2O => dihydroneopterin phosphate + diphosphate + H+  (cytosol)

1081. DIHYDRONEOPTERIN-MONO-P-DEPHOS-RXN
   dihydroneopterin phosphate + H2O => 7,8-dihydro-D-neopterin + phosphate  (cytosol)

1082. H2NEOPTERINALDOL-RXN
   7,8-dihydro-D-neopterin => 6-hydroxymethyl-7,8-dihydropterin + glycolaldehyde  (cytosol)
   Genes: NCU09930

1083. H2PTERIDINEPYROPHOSPHOKIN-RXN
   6-hydroxymethyl-7,8-dihydropterin + ATP => AMP + 6-hydroxymethyl-dihydropterin diphosphate + H+  (cytosol)
   Genes: NCU09930

1084. GLYCOLALD-DEHYDROG-RXN
   glycolaldehyde + NAD+ + H2O => glycolate + NADH + 2 H+  (cytosol)

1085. 1.1.1.289-RXN
   NADP+ + D-sorbitol <=> L-sorbose + NADPH + H+  (cytosol)
   Genes: fox-2 [NCU08828]

1086. RXN2T-517
   melezitose + 2 H2O => beta-D-fructofuranose + 2 beta-D-glucose  (extracellular space)
   Genes: gh3-5 [NCU05577]

1087. RXN2T-178
   1-18:1-2-18:3-phosphatidylcholine + H2O => choline + 1-18:1-2-18:3-phosphatidate + H+  (cytosol)
   Genes: NCU06342 or NCU10400 or NCU03955

1088. RXN2T-450
   oxygen + L-tyrosine + H2O => ammonia + hydrogen peroxide + 4-hydroxyphenylpyruvate + H+  (cytosol)
   Genes: lao [NCU01066] or NCU01106

1089. AMP-NUCLEOSID-RXN
   AMP + H2O => adenine + D-ribose-5-phosphate  (cytosol)

1090. PROPIONATE--COA-LIGASE-RXN
   ATP + CoA + propionate => AMP + diphosphate + propanoyl-CoA  (cytosol)
   Genes: NCU01417

1091. RXN2T-175
   1-18:3-2-18:3-phosphatidylcholine + H2O => choline + 1-18:3-2-18:3-phosphatidate + H+  (cytosol)
   Genes: NCU06342 or NCU10400 or NCU03955